A KEGG organism pathway
Organism: Escherichia coli O152:H28 SE11 (commensal) (Prokaryotes > Bacteria > Enterobacteria > Escherichia)
Projected from a reference pathway through KEGG orthologs, so not all of it need apply to this organism.

Reaction sequence 1:
(1) Phosphoenolpyruvate + D-Erythrose 4-phosphate => 2-Dehydro-3-deoxy-D-arabino-heptonate 7-phosphate. Phosphoenolpyruvate + D-Erythrose 4-phosphate + H2O <=> 2-Dehydro-3-deoxy-D-arabino-heptonate 7-phosphate + Orthophosphate (R01826, EC 2.5.1.54). Catalysed by 3-deoxy-7-phosphoheptulonate synthase: ECSE_0807, ECSE_1829, ECSE_2885.
(2) 2-Dehydro-3-deoxy-D-arabino-heptonate 7-phosphate => 3-Dehydroquinate. 2-Dehydro-3-deoxy-D-arabino-heptonate 7-phosphate <=> 3-Dehydroquinate + Orthophosphate (R03083, EC 4.2.3.4). Catalysed by 3-dehydroquinate synthase: ECSE_3650.
(3) 3-Dehydroquinate <=> 3-Dehydroshikimate. 3-Dehydroquinate <=> 3-Dehydroshikimate + H2O (R03084, EC 4.2.1.10). Catalysed by 3-dehydroquinate dehydratase I: ECSE_1816.
(4) 3-Dehydroshikimate <=> Shikimate. Shikimate + NADP+ <=> 3-Dehydroshikimate + NADPH + H+ (R02413, EC 1.1.1.25, 1.1.1.282). Catalysed by shikimate dehydrogenase: ECSE_3556; quinate/shikimate dehydrogenase: ECSE_1815.
(5) Shikimate => Shikimate 3-phosphate. ATP + Shikimate <=> ADP + Shikimate 3-phosphate (R02412, EC 2.7.1.71). Catalysed by shikimate kinase: ECSE_0409, ECSE_3651.
(6) Shikimate 3-phosphate <=> 5-O-(1-Carboxyvinyl)-3-phosphoshikimate. Phosphoenolpyruvate + Shikimate 3-phosphate <=> Orthophosphate + 5-O-(1-Carboxyvinyl)-3-phosphoshikimate (R03460, EC 2.5.1.19). Catalysed by 3-phosphoshikimate 1-carboxyvinyltransferase: ECSE_0967.
(7) 5-O-(1-Carboxyvinyl)-3-phosphoshikimate => Chorismate. 5-O-(1-Carboxyvinyl)-3-phosphoshikimate <=> Chorismate + Orthophosphate (R01714, EC 4.2.3.5). Catalysed by chorismate synthase: ECSE_2638.

Reaction sequence 2:
(1) Chorismate => Anthranilate. Chorismate + Ammonia <=> Anthranilate + Pyruvate + H2O (R00985, EC 4.1.3.27). Catalysed by anthranilate synthase component I: ECSE_1313; anthranilate synthase/phosphoribosyltransferase: ECSE_1312. Alternatively: Chorismate + L-Glutamine <=> Anthranilate + Pyruvate + L-Glutamate (R00986, EC 4.1.3.27). Catalysed by anthranilate synthase component I: ECSE_1313; anthranilate synthase/phosphoribosyltransferase: ECSE_1312.
(2) Anthranilate <=> N-(5-Phospho-D-ribosyl)anthranilate. N-(5-Phospho-D-ribosyl)anthranilate + Diphosphate <=> Anthranilate + 5-Phospho-alpha-D-ribose 1-diphosphate (R01073, EC 2.4.2.18). Catalysed by anthranilate synthase/phosphoribosyltransferase: ECSE_1312.
(3) N-(5-Phospho-D-ribosyl)anthranilate <=> 1-(2-Carboxyphenylamino)-1-deoxy-D-ribulose 5-phosphate (R03509, EC 5.3.1.24). Catalysed by indole-3-glycerol phosphate synthase / phosphoribosylanthranilate isomerase: ECSE_1311.
(4) 1-(2-Carboxyphenylamino)-1-deoxy-D-ribulose 5-phosphate <=> Indoleglycerol phosphate. 1-(2-Carboxyphenylamino)-1-deoxy-D-ribulose 5-phosphate <=> Indoleglycerol phosphate + CO2 + H2O (R03508, EC 4.1.1.48). Catalysed by indole-3-glycerol phosphate synthase / phosphoribosylanthranilate isomerase: ECSE_1311.
(5) Indoleglycerol phosphate <=> L-Tryptophan. L-Serine + Indoleglycerol phosphate <=> L-Tryptophan + D-Glyceraldehyde 3-phosphate + H2O (R02722, EC 4.2.1.20). Catalysed by tryptophan synthase alpha chain: ECSE_1309; tryptophan synthase beta chain: ECSE_1310.

Reaction sequence 3:
(1) Chorismate <=> Prephenate (R01715, EC 5.4.99.5). Catalysed by chorismate mutase / prephenate dehydratase: ECSE_2883; chorismate mutase / prephenate dehydrogenase: ECSE_2884.
(2) Prephenate => Phenylpyruvate. Prephenate <=> Phenylpyruvate + H2O + CO2 (R01373, EC 4.2.1.51). Catalysed by chorismate mutase / prephenate dehydratase: ECSE_2883.
(3) Phenylpyruvate <=> L-Phenylalanine. L-Phenylalanine + 2-Oxoglutarate <=> Phenylpyruvate + L-Glutamate (R00694, EC 2.6.1.1, 2.6.1.57, 2.6.1.9). Catalysed by aspartate aminotransferase: ECSE_0987; histidinol-phosphate aminotransferase: ECSE_2295; aromatic-amino-acid transaminase: ECSE_4347.

Reaction sequence 4:
(1) Chorismate <=> Prephenate. Reaction R01715 (ECSE_2883, ECSE_2884), as in step 1 of reaction sequence 3.
(2) Prephenate <=> 3-(4-Hydroxyphenyl)pyruvate. Prephenate + NAD+ <=> 3-(4-Hydroxyphenyl)pyruvate + CO2 + NADH + H+ (R01728, EC 1.3.1.12). Catalysed by chorismate mutase / prephenate dehydrogenase: ECSE_2884.
(3) 3-(4-Hydroxyphenyl)pyruvate <=> L-Tyrosine. L-Tyrosine + 2-Oxoglutarate <=> 3-(4-Hydroxyphenyl)pyruvate + L-Glutamate (R00734, EC 2.6.1.1, 2.6.1.57, 2.6.1.9). Catalysed by aspartate aminotransferase: ECSE_0987; histidinol-phosphate aminotransferase: ECSE_2295; aromatic-amino-acid transaminase: ECSE_4347.

Further reactions:
* Prephenate => L-Arogenate. Oxaloacetate + L-Arogenate <=> L-Aspartate + Prephenate (R01731, EC 2.6.1.57). Catalysed by aromatic-amino-acid transaminase: ECSE_4347.
* L-Arogenate => L-Phenylalanine. L-Arogenate <=> L-Phenylalanine + H2O + CO2 (R00691, EC 4.2.1.51). Catalysed by chorismate mutase / prephenate dehydratase: ECSE_2883.
* Shikimate <=> 3-Dehydroshikimate. Shikimate + NAD+ <=> 3-Dehydroshikimate + NADH + H+ (R06847, EC 1.1.1.282). Catalysed by quinate/shikimate dehydrogenase: ECSE_1815.
* Indoleglycerol phosphate <=> Indole. Indoleglycerol phosphate <=> Indole + D-Glyceraldehyde 3-phosphate (R02340, EC 4.2.1.20). Catalysed by tryptophan synthase alpha chain: ECSE_1309; tryptophan synthase beta chain: ECSE_1310.
* Indole => L-Tryptophan. L-Serine + Indole <=> L-Tryptophan + H2O (R00674, EC 4.2.1.20). Catalysed by tryptophan synthase alpha chain: ECSE_1309; tryptophan synthase beta chain: ECSE_1310.
* Quinate <=> 3-Dehydroquinate. Quinate + NAD+ <=> 3-Dehydroquinate + NADH + H+ (R01872, EC 1.1.1.282). Catalysed by quinate/shikimate dehydrogenase: ECSE_1815.
* Quinate <=> 3-Dehydroquinate. Quinate + NADP+ <=> 3-Dehydroquinate + NADPH + H+ (R06846, EC 1.1.1.282). Catalysed by quinate/shikimate dehydrogenase: ECSE_1815.

Compounds on the reference map, across all species:
Phosphoenolpyruvate; L-Tryptophan; L-Phenylalanine; L-Tyrosine; Anthranilate; 5-Phospho-alpha-D-ribose 1-diphosphate; Phenylpyruvate; 3,4-Dihydroxybenzoate; Chorismate; Prephenate; D-Erythrose 4-phosphate; Quinate; D-Fructose 1,6-bisphosphate; L-Aspartate 4-semialdehyde; Indole; Shikimate; 3-Hydroxybenzoate; L-Arogenate; 3-Dehydroquinate; D-Fructose 1-phosphate; 3-(4-Hydroxyphenyl)pyruvate; 5-O-(1-Carboxyvinyl)-3-phosphoshikimate; 1-(2-Carboxyphenylamino)-1-deoxy-D-ribulose 5-phosphate; 3-Dehydroshikimate; Shikimate 3-phosphate; Indoleglycerol phosphate; N-(5-Phospho-D-ribosyl)anthranilate; 2-Dehydro-3-deoxy-D-arabino-heptonate 7-phosphate; 6-Deoxy-5-ketofructose 1-phosphate; 2-Amino-3,7-dideoxy-D-threo-hept-6-ulosonic acid; L-Homophenylalanine; 2-Oxo-4-phenylbutyric acid; 2-Benzylmalic acid; 3-Benzylmalic acid; (4R,5R)-4,5-Dihydroxycyclohexa-1(6),2-diene-1-carboxylate

Name of this pathway: Phenylalanine, tyrosine and tryptophan biosynthesis - Escherichia coli O152:H28 SE11 (commensal)
KEGG pathway ecy00400
Class: Metabolism > Amino acid metabolism

Modules complete in this genome:
* Shikimate pathway, phosphoenolpyruvate + erythrose-4P => chorismate (M00022)
* Tryptophan biosynthesis, chorismate => tryptophan (M00023)
* Phenylalanine biosynthesis, chorismate => phenylpyruvate => phenylalanine (M00024)
* Tyrosine biosynthesis, chorismate => HPP => tyrosine (M00025)

Related pathways:
* Glycolysis / Gluconeogenesis; Pentose phosphate pathway; Ubiquinone and other terpenoid-quinone biosynthesis; Tyrosine metabolism; Phenylalanine metabolism; Benzoate degradation; Tryptophan metabolism; Carbon fixation by Calvin cycle; Folate biosynthesis; Biosynthesis of siderophore group nonribosomal peptides
